KBase model GCF_000179035.2: Fatty acid biosynthesis
Organism: Mycoplasma suis str. Illinois
5 reactions.
The model file names no subsystems; reactions are grouped by the subsystem or pathway that their identifiers have in BiGG, VMH, KEGG or MetaCyc, so a group may be only a fragment of its pathway.

reaction | equation | compartment | EC | gene rule | PMID
fatty-acid--CoA ligase (tetradecenoate), peroxisomal | PPi + AMP + Tetradecenoyl-CoA => ATP + CoA + tetradecenoate | cytosol | - | - | -
Myristicoyl-CoA desaturase (n-C14:0CoA -> n-C14:1CoA) | 2 H2O + NADP + Tetradecenoyl-CoA => NADPH + O2 + 2 H+ + Myristoyl-CoA | cytosol | - | - | -
fatty-acyl-ACP synthase (n-C14:1ACP), mitochondrial | 3 H2O + 3 NADP + CO2 + ACP + Tetradecenoyl-ACP => 3 NADPH + O2 + 2 H+ + Dodecanoyl-ACP + Malonyl-acyl-carrierprotein- | cytosol | - | - | -
fatty-acyl-ACP hydrolase | ocdca + ACP => H2O + Octadecanoyl-ACP | cytosol | 3.1.2.14 | - | -
FabH | CoA + CO2 + Acetoacetyl-ACP => Acetyl-CoA + Malonyl-acyl-carrierprotein- | cytosol | 2.3.1.180 | - | -